One subsystem of AGORA2 Streptococcus agalactiae PR06, a genome-scale metabolic model of Streptococcus agalactiae PR06, version 2.01: 481 reactions and 120 genes.

1. Demand for ATP, Cytosolic
   ATP + Water → ADP + proton + hydrogenphosphate  (cytosol)

2. DNA replication
   → DNA replication  (cytosol)
   Genes: unknown gene and G423_RS0109360 and G423_RS0110320 and G423_RS0107315 and G423_RS0105620 and (WP_000221690.1 or G423_RS0103585) and G423_RS0103455 and G423_RS0107205 and (G423_RS0107880 or G423_RS0103695) and G423_RS0105960 and G423_RS0103015 and (G423_RS0103580 or QOR44_RS07790 [WP_000351869.1]) and G423_RS0109880 and (G423_RS0104005 or WP_000246611.1) and G423_RS0109885 and G423_RS0108570 and unknown gene and G423_RS0100815 and (G423_RS0103790 or WP_001152978.1) and (dnaA [WP_000138202.1] or G423_RS0105615) and G423_RS0107005 and (WP_000734875.1 or G423_RS0102135) and (QOR44_RS03030 [WP_001106189.1] or gyrB [WP_000134196.1] or G423_RS0100340)

3. Protein biosynthesis
   → Protein biosynthesis  (cytosol)
   Genes: G423_RS0108840 and G423_RS0103230 and G423_RS0108850 and G423_RS0101840 and G423_RS0108795 and G423_RS0102525 and G423_RS0105405 and G423_RS0104400 and G423_RS0101130 and G423_RS0108360 and G423_RS0108765 and G423_RS0101155 and G423_RS0108805 and (G423_RS0110315 or fmt [WP_000163893.1]) and G423_RS0107475 and G423_RS0110545 and G423_RS0109430 and unknown gene and G423_RS0105155 and G423_RS0105560 and G423_RS0100750 and G423_RS0108845 and G423_RS0108860 and G423_RS0108770 and G423_RS0108285 and G423_RS0107410 and G423_RS0108885 and G423_RS0103010 and G423_RS0105160 and G423_RS0108815 and G423_RS0101850 and G423_RS0106825 and G423_RS0107870 and G423_RS0101915 and unknown gene and G423_RS0105680 and G423_RS0107520 and G423_RS0100555 and G423_RS0103240 and G423_RS0107550 and G423_RS0101910 and G423_RS0108775 and G423_RS0102645 and G423_RS0108780 and G423_RS0101750 and G423_RS0102640 and G423_RS0105125 and G423_RS0108800 and G423_RS0105150 and G423_RS0108855 and G423_RS0102145 and G423_RS0105145 and G423_RS0101100 and G423_RS0108820 and G423_RS0107420 and G423_RS0108900 and G423_RS0107115 and G423_RS0106570 and G423_RS0110535 and G423_RS0108830 and G423_RS0105420 and G423_RS0108810 and G423_RS0106370 and G423_RS0107865 and G423_RS0103740 and G423_RS0108825 and G423_RS0103020 and G423_RS0101105 and G423_RS0108005 and G423_RS0108865 and G423_RS0106160 and G423_RS0108790 and G423_RS0108890 and G423_RS0103235 and (G423_RS0102720 or G423_RS0108835) and G423_RS0101790 and G423_RS0108785

4. RNA transcription
   → RNA transcription  (cytosol)
   Genes: G423_RS0107680 and G423_RS0100790 and G423_RS0100795 and G423_RS0100810 and G423_RS0107615 and unknown genes and G423_RS0106275 and (G423_RS0102130 or rpoD [WP_000818341.1]) and G423_RS0108895 and (G423_RS0100025 or WP_000754611.1) and G423_RS0101735 and G423_RS0101740

Boundary reactions, cytosol, leaves the system: 5-deoxyribose; 5-Methylthio-D-ribose; Hydroquinone; Sodium; Biotin; 5-Deoxyadenosine; teichuronic acid (GlcA + GalNac, 45 repeating unit).

Boundary reactions, cytosol, both ways: 4,5-dihydroxy-2,3-pentanedione; Produced biomass; Peptidoglycan polymer (n-1 subunits); Sulfur.

Boundary reactions, extracellular space, both ways: 1-hydroxy S-ibuprofen; 1-hydroxy S-ibuprofen-glucuronide; 1-OH-midazolam-glucuronide; 1-OH-midazolam; meso-2,6-Diaminoheptanedioate; 2-hydroxy-atorvastatin-acid / ortho-hydroxy-atorvastatin acid; 2-hydroxy-atorvastatin-acyl-glucuronide; 2-hydroxy-atorvastatin-lactone / ortho-hydroxy-atorvastatin lactone; 2-hydroxy-atorvastatin-lactone-glucuronide; 2-hydroxy-S-ibuprofen; 2-hydroxy S-ibuprofen-glucuronide; 2-Hydroxycarbamazepine; 2-Hydroxy Carbamazepine Glucuronide; 2-Hydroxymetronidazole; 2-Hydroxymetronidazole Glucuronide; 3-hydroxy S-ibuprofen; 3-hydroxy S-ibuprofen-glucuronide; 3-methoxy-acetaminophen; 3-Hydroxycarbamazepine; 3-Hydroxy Carbamazepine Glucuronide; 3-Hydroxydesloratadine; 3-Hydroxydesloratadine Glucuronide; 3-Hydroxy N-Desethylamiodarone (3-Hydroxy_MDEA) (M8); 3-Hydroxy N-Desethylamiodarone Glucuronide (3-Hydroxy_MDEA_Glc) (M15); 3-Hydroxymorphinan; 3-Hydroxymorphinan O-Glucuronide; 4-Amino-5-hydroxymethyl-2-methylpyrimidine; 4-Dehydroxytempol; 4-Dehydroxytempol 1-O-Glucuronide; 4-OH-midazolam-glucuronide; 4-Hydroxydiclofenac; 4-Hydroxydiclofenac Glucuronide; 4-Hydroxybenzyl Ketoprofen; 4-Hydroxybenzyl Ketoprofen Glucuronide; 4-Hydroxy Levamisole (M1); 4-Hydroxy Levamisole Glucuronide; 4-Hydroxymethamphetamine; 4-Hydroxymethamphetamine Glucuronide; 4-Hydroxypropanolol; 4-Hydroxypropranolol Glucuronide; 4-Hydroxytriazolam; 4-Hydroxy Triazolam Glucuronide; 4-Hydroxyvoriconazole; 4-Hydroxyvoriconazole Glucuronide; 4-OH-midazolam; 5-Hydroxy-Sulfapyridine; 5-Hydroxy-Sulfapyridine-O-Glucuronide; 5-hydroxy-fluvastatin; 5-hydroxy-fluvastatin-glucuronide; 6-beta-OH-gliclazide; 6-beta-OH-gliclazide-glucuronide; 6-hydroxy-fluvastatin; 6-hydroxy-fluvastatin-glucuronide; 7-Aminoclonazepam; 7-beta-OH-gliclazide; 7-beta-OH-gliclazide-glucuronide; 7-hydroxy-Efavirenz; 7-hydroxy-Efavirenz Glucuronide; 8,14-Dihydroxyefavirenz; 8,14-Dihydroxyefavirenz Glucuronide; 8-hydroxy-Efavirenz; 8-hydroxy-Efavirenz Glucuronide; chenodeoxycholate; N-Hydroxylated Phenacetin; N-Hydroxylated Phenacetin Glucuronide; R-6-Hydroxywarfarin; R-6-Hydroxywarfarin Glucuronate; R-7-Hydroxywarfarin; R-7-Hydroxy Warfarin Glucuronate; R-8-Hydroxywarfarin; R-8-Hydroxywarfarin Glucuronate; S-4-Hydroxywarfarin; S-4-Hydroxywarfarin Glucuronate; S-6-Hydroxywarfarin; S-6-Hydroxywarfarin Glucuronate; Acetate; Acetyl 4-Aminobenzoylglycine; Acetyl 4-Aminobenzoylglycine Glucuronide; Acetaldehyde; N-acetyl-D-glucosamine; acetaminophen/ paracetamol; Acetaminophen Glucuronide; Acetaminophen glucuronide; N-acetylneuraminate; (R)-Acetoin; Adenine; Adenosylcobalamin; L-alanine; L-alanyl-L-aspartate; L-alanyl-L-glutamine; L-alanyl-L-glutamate; L-alanylglycine; L-alanyl-L-histidine; L-alanyl-L-leucine; L-alanyl-L-threonine; 4-Hydroxyalprazolam; 4-Hydroxyalprazolam Glucuronide; Alpha-Hydroxyalprazolam; Alpha-Hydroxyalprazolam Glucuronide; Desmethylalfentanil (AM14); Desmethylalfentanil Glucuronide (AM14 Glucuronide); AM1c (cyclosporine); AM1c-glucuronide (cyclosporine); N-(4-Hydroxyphenyl)Propanamide (AM5); N-(4-Hydroxyphenyl)Propanamide Glucuronide (AM5 Glucuronide); Desmethylnoralfentanil (AM6); Desmethylnoralfentanil Glucuronide (AM6 Glucuronide); Amiodarone; Carboxylamiodarone (M12); Carboxylamiodarone Glucuronide (M19); Amiodarone Glucuronide (M16); 4-Aminobenzoylglycine; 4-Aminobenzoylglycine Glucuronide; Oxidation Product Of M3 M6; Amantadine M6 Glucuronide; 7-Amino Nitrozepam; L-arabinose; Arbutin; L-arginine; Arsenobetaine; L-asparagine; L-aspartate; atorvastatin-acid; atorvastatin-acyl-glucuronide / G2; atorvastatin-ether-glucuronide -G1; atorvastatin-lactone; atorvastatin-lactone-ether-glucuronide / G3; (Bis-(P-Hydroxyphenyl)-Pyridyl-2-Methane; Bis-(P-Hydroxy-Phenyl)-Pyridyl-2-Methane Glucuronide; BILR 355; BILR M10; BILR M12; BILR M14; BILR M15; BILR M16; BILR M7; Bosentan; Bosentan Glucuronide; Biotin; benzoate; Benzoic Acid Glucuronide; calcium(2+); S-carboxy ibuprofen; S-carboxy ibuprofen glucuronide; Carbamazepine; Carbamazepine Glucuronide; Cadmium; CD6168; CD6168 Glucuronide; cellobiose.

Boundary reactions, extracellular space, both ways: L-cysteinylglycine; Chloramphenicol; Chloramphenicol 3-Glucuronide; Choline; Cholate; Choline sulfate; Citrate; Chloride; Celecoxib; Carboxycelecoxib; Carboxycelecoxib Glucuronide; Celecoxib Glucuronide; Clopidogrel Carboxylic Acid; Clopidogrel Acyl-Beta-D-Glucuronide; Carbon dioxide; Co2+; L-Carnitine; cerivastatin-M1; cerivastatin-M23; crotonobetaine; Cu2+; cerivastatin-M1-glucuronide; cerivastatin-M23-glucuronide; L-cysteine; Clonazepam; Deaminated Amiodarone (M5); Deaminated Amiodarone Glucuronide (M14); Diclofenac; Diclofenac Acyl Glucuronide; deoxycholic acid; Di-N-Desethylamiodarone (DDEA); Di-N-Desethylamiodarone Glucuronide Conjugate (DDEA_Glc); Desmethylastemizole; Desmethylastemozole Glucuronide; Gemcitabine; 2,2-Difluorodeoxyuridine; glycochenodeoxycholate; 1,4-Dihydroxy-2-naphthoate; Diacetyl; Digoxin; Digoxin 16-Glucuronide; Deleobuvir; Deleobuvir Glucuronide; 5-O-Desmethyl Donepezil; 6-O-Desmethyldonepezil; Donepezil Metabolite M11; Donepezil Metabolite M12; Donepezil Metabolite M13; Donepezil Metabolite M14; Donepezil Metabolite M9; Etravarine Dihydroxylated (M4, M5, M6); Etravarine Dihydroxylated Glucuronide; Dihydroxyvoriconazole; Dihydroxyvoriconazole Glucuronide; 2-deoxy-D-ribose; Dextrorphan; Dextrorphan O-Glucuronide; Efavirenz; Efavirenz Glucuronide; Eltrombopag; Eltrombopag Glucuronide (M2); Eltrombopag M3 (Glucuronide Conjugate); Eltrombopag M4 (Glucuronide Conjugate); Estradiol c; 17beta-estradiol 3-glucosiduronic acid; Estriol c; 16-Glucuronide-estriol; Estrone cytosol; estrone 3-glucosiduronic acid; Ethanol; Ezetimibe; Ezetimibe Glucuronide; Fe2+; Fe3+; Ferrichrome; Folate; Formate; D-Fructose; fluvastatin; fluvstatin-glucuronide; des-isopropyl-dihydro-fluvastatin-tetranor; des-isopropyl-dihydro-fluvastatin-tetranor-glucuronide; D-Galactose; galactitol; D-Glucosamine; gamma-butyrobetaine; glycocholate; glucuronide-conjugate of 3-methoxy-acetaminophen; D-glucose; D-glucuronate; L-glutamine; Galantamine; Galantamine Glucuronide; L-glutamate; Glycine; Glycyl-L-asparagine; Glycyl-L-aspartate; glycine betaine; Glycerol; Glycerol 3-phosphate; Gly-Cys; Glycyl-L-glutamine; Glycyl-L-glutamate; Glycylleucine; Glycyl-L-methionine; Glycylphenylalanine; Glycylproline; Glycyl-L-tyrosine; Gemfibrozil; Gemfibrozil 1-O-Beta-Glucuronide; Gemfibrozil M1 (4-Ring Hydroxylated Metabolite); Gemfibrozil M2 (Benzyl Alcohol Metabolite); Gemfibrozil M3 (Benzoic Acid Metabolite); M3 Glucuronide; M2 Glucuronide; M1 Glucuronide; glucuronide-thiomethyl-acetaminophen conjugate; proton; Water; Hydrogen sulfide; L-histidine; Hesperetin; Hesperetin 3,7-Diglucuronide; Hesperetin 3-O-Glucuronide (Aglycone Of Hesperidin); Hesperetin 3-O-Sulfate; Hesperetin 3-O-Glucuronide 7-Sulfate; Hesperetin 7-O-Glucuronide (Aglycone Of Hesperidin); Hesperetin 7-O-Sulfate; Hesperetin 7-O-Glucuronide 3-Sulfate; ibuprofen-S; ibuprofen acyl glucuronide; L-isoleucine; Indomethacin; Indomethacin Glucuronide; Indinavir; Indanyl Glucuronide M1; Isosorbide 5-Mononitrate; Isosorbide 5-Mononitrate 2-Beta-D-Glucuronide; potassium; Ketoprofen (2-(3-Benzoylphenyl)Propionic Acid); Ketoprofen Glucuronide; D-lactate; L-lactate; L-leucine; Losartan-E3174/ losartan-M6; Losartan; Losartan-N1-glucuronide; Losartan-M4 (glucuronide derivative); Losartan-N2-glucuronide / Losartan-M7; L-lysine.

Boundary reactions, extracellular space, both ways: Maltose; Maltohexaose; maltotriose; D-Mannose; mannotriose (beta-1,4); Midazolam; Midazolam Glucuronide; Midazolam-Glucuronide; D-Methionine; L-methionine; L-methionyl-L-alanine; L-methionine-R-sulfoxide; L-Methionine Sulfoxide; magnesium; Misonidazole; Misonidazole Glucuronide; Mn2+; D-Mannitol; Menaquinone 7; Menaquinone 8; Morphine; Morphine 3-Glucuronide; Morphine 6-Glucuronide; Metronidazole; Metronidazole Beta-D-Glucuronide; Sodium; Nicotinate; Nitrosochloramphenicol; Ammonium; Nisoldipine (M5); Nisoldipine (M5) Glucuronide; Norverapamil; Norverapamil Glucuronide; Nitrazepam, Benzalin, Neozepam; O2; O-Desmethylepigalantamine; O-Desmethylepigalantamine Glucuronide; O-Desmethylgalantamine; O-Desmethylgalantamine Glucuronide; Etravarine Monohydroxylated (M1, M2, M3); Etravarine Monohydroxylated Glucuronide (M7); P-Hydroxyphenobarbital; Phenobarbital O-Glucuronide; Ornithine; L-phenylalanine; Protoheme; p-hydroxyphenylpropionic acid; 3-(3-Hydroxyphenyl)Propionate Glucuronide; Phenacetin Glucuronide; hydrogenphosphate; (R)-Pantothenate; L-proline; Probenecid; Probenecid Acyl Beta-D-Glucuronide; Prontosil; Prontosil Glucuronide; Propranolol; Propranolol Glucuronide; Paroxetine Mi; Paroxetine Mii; Paroxetine Mii Glucuronide; Paroxetine Mi Glucuronide; Putrescine; pitavastatin; pitavastatin-glucuronide; pullulan (n=1200 repeat units, alpha-1,4 and alph-1,6 bounds); pravastatin; pravastatin glucuronide; Ubiquinone-8; R406; Lactam N-Glucuronide Of R406; R529; Glucuronide R529; Regorafenib; regorafenib-N-ß-glucuronide; Repaglinide; Repaglinide Acyl-Beta-D-Glucuronide; D-ribose; Riboflavin; SKF 104557 (N-Despropyl Ropinirole); SKF 104557 Carbamyl Glucuronide; SKF 96990; SKF 96990 Glucuronide; Hydroxy Ropinirole; SKF 89124 Glucuronide; rosuvastatin; rosuvastatin-glucuronide; Salicin; Sb-611855 (Intermediate Of M3); Sb_Y (Intermediate Of M4); D-glucitol; SCH 488128; SCH 57871; SCH 57871 Glucuronide; L-serine; Nw 1689 (N-Dealkylated Safinamide); Nw 1689 Acyl Glucuronide; Sulfathiazole; Sulfathiazole Glucuronide; simvastatin-acyl-glucuronide; 2-Sulfamoylacetylphenol; 2-Sulfamoylacetylphenol Glucuronide; simvastatin dihydroxy acid form; SN-38; SN38 glucuronide; sulfate; Spermidine; Sulfinpyrazone; Sulfinpyrazone Glucuronide; Sulfinpyrazone Sulfone; Sulfinpyrazone Sulfone Glucuronide; Sitagliptin; Sitagliptin M3 (Ether Glucuronide Conjugate Of A Hydroxylated Derivative); Sitagliptin M4 (N-Carbomyl Glucuronide Conjugate); Succinate; Sucrose; N-(2-Methyl-3-Chlorophenyl)-Anthranilic Acid; Taurine; taurocholate; taurochenodeoxycholate; Taurodeoxycholic acid; Troglitazone; Troglitazone Glucuronide; Thiamin; L-threonine; thiomethyl-sulphoxide-conjugate-acetaminophen; Tolfenamic Acid; Tolfenamic Acid 1A; Tolfenamic Acid 1B; Tolfenamic Acid 1X; Tolfenamic Acid 2; Tolfenamic Acid 2A; Tolfenamic Acid 3; Tolfenamic Acid 4; N-(2-Hydroxymethyl-3-Chlorophenyl)-Anthranilic Acid; N-(2-Hydroxymethyl-3-Chloro-4-Hydroxyphenyl)-Anthranilic Acid; N-(2-Formyl-3-Chlorophenyl) Anthranilic Acid; N-(2-Methyl-3- Chloro-4-Hydroxyphenyl)-Anthranilic Acid; Tolfenamic Acid M4A; N-(2-Methyl-3-Chloro-5-Hydroxyphenyl)-Anthranilic Acid; Tolfenamic Acid M5A; Tolfenamic Acid M5B; N-(2-Carboxy-3-Chlorophenyl)-Anthranilic Acid; N-(2-Methyl-3-Chloro-4-Metoxyphenyl)-Anthranilic Acid; Telmisartan; Telmisartan Glucuronide; thiomethyl-conjugate-acetaminophen; Tolcapone; Tolcapone N-Acetyl Amino Metabolite; Tolcapone N-Acetyl Amino Glucuronide.

Boundary reactions, extracellular space, both ways: Tolcapone Amine Derivative; Tolcapone Amine Glucuronide; Tolcapone 3-Beta-D-Glucuronide; Tempol 1-O-Glucuronide And 4-O-Glucoside; Tempol 4-O-Glucoside; Tempol 4-O-Glucuronide; Tempol Hydroxylamine; Trehalose; L-tryptophan; thiomethyl-sulphoxide-acetaminophen-glucuronide; L-tyrosine; uracil; Urea; L-valine; Xanthine; Zinc.

Genes: G423_RS0109360, G423_RS0110320, G423_RS0107315, G423_RS0105620, WP_000221690.1, G423_RS0103585, G423_RS0103455, G423_RS0107205, G423_RS0107880, G423_RS0103695, G423_RS0105960, G423_RS0103015, G423_RS0103580, QOR44_RS07790, G423_RS0109880, G423_RS0104005, WP_000246611.1, G423_RS0109885, G423_RS0108570, G423_RS0100815, G423_RS0103790, WP_001152978.1, dnaA, G423_RS0105615, G423_RS0107005, WP_000734875.1, G423_RS0102135, QOR44_RS03030, gyrB, G423_RS0100340, G423_RS0108840, G423_RS0103230, G423_RS0108850, G423_RS0101840, G423_RS0108795, G423_RS0102525, G423_RS0105405, G423_RS0104400, G423_RS0101130, G423_RS0108360, G423_RS0108765, G423_RS0101155, G423_RS0108805, G423_RS0110315, fmt, G423_RS0107475, G423_RS0110545, G423_RS0109430, G423_RS0105155, G423_RS0105560, G423_RS0100750, G423_RS0108845, G423_RS0108860, G423_RS0108770, G423_RS0108285, G423_RS0107410, G423_RS0108885, G423_RS0103010, G423_RS0105160, G423_RS0108815, G423_RS0101850, G423_RS0106825, G423_RS0107870, G423_RS0101915, G423_RS0105680, G423_RS0107520, G423_RS0100555, G423_RS0103240, G423_RS0107550, G423_RS0101910, G423_RS0108775, G423_RS0102645, G423_RS0108780, G423_RS0101750, G423_RS0102640, G423_RS0105125, G423_RS0108800, G423_RS0105150, G423_RS0108855, G423_RS0102145, G423_RS0105145, G423_RS0101100, G423_RS0108820, G423_RS0107420, G423_RS0108900, G423_RS0107115, G423_RS0106570, G423_RS0110535, G423_RS0108830, G423_RS0105420, G423_RS0108810, G423_RS0106370, G423_RS0107865, G423_RS0103740, G423_RS0108825, G423_RS0103020, G423_RS0101105, G423_RS0108005, G423_RS0108865, G423_RS0106160, G423_RS0108790, G423_RS0108890, G423_RS0103235, G423_RS0102720, G423_RS0108835, G423_RS0101790, G423_RS0108785, G423_RS0107680, G423_RS0100790, G423_RS0100795, G423_RS0100810, G423_RS0107615, G423_RS0106275, G423_RS0102130, rpoD, G423_RS0108895, G423_RS0100025, WP_000754611.1, G423_RS0101735, G423_RS0101740

Subsystem: Exchange/demand reaction